Sulfur metabolism in Bacteroides thetaiotaomicron VPI-5482
Subsystem of AGORA 1.03 Bacteroides thetaiotaomicron VPI-5482, a genome-scale metabolic model of Bacteroides thetaiotaomicron VPI-5482. It holds 4 reactions and 3 genes.

- AMP + FAD + 2 H+ + Sulfite <=> 5-adenylyl sulfate(2-) + FADH2 in the cytosol. AMP,sulfite:(FAD) oxidoreductase, no gene assigned.
- ATP + GTP + H2O + sulfate => 5-adenylyl sulfate(2-) + GDP + phosphate + Diphosphate in the cytosol. Sulfate adenyltransferase (EC 2.7.7.4), encoded by 6666666.58896.peg.436 and 226186.12.peg.413.
- 5 H+ + 3 NADPH + Sulfite => 3 H2O + Hydrogen sulfide + 3 NADP+ in the cytosol. sulfite reductase (NADPH2), no gene assigned.
- H+ + NADPH + Oxidized thioredoxin <=> NADP+ + Reduced thioredoxin in the cytosol. Thioredoxin reductase (EC 1.8.1.9), encoded by 6666666.58896.peg.4624.

Genes: 6666666.58896.peg.436, 226186.12.peg.413, 6666666.58896.peg.4624